One subsystem of KBase model GCF_000021685.1, a genome-scale metabolic model of Thermomicrobium roseum DSM 5159: 18 reactions and 26 genes.
The model file names no subsystems; reactions are grouped by the subsystem or pathway that their identifiers have in BiGG, VMH, KEGG or MetaCyc, so a group may be only a fragment of its pathway.

reaction | equation | compartment | EC | gene rule | PMID
ATP:pyruvate 2-O-phosphotransferase | ATP + Pyruvate <-> ADP + Phosphoenolpyruvate + H+ | cytosol | 2.7.1.40 | TRD_RS08095 | -
2-phospho-D-glycerate hydro-lyase (phosphoenolpyruvate-forming) | 2-Phospho-D-glycerate <-> H2O + Phosphoenolpyruvate | cytosol | 4.2.1.11 | TRD_RS02930 | -
D-Glyceraldehyde-3-phosphate:NAD+ oxidoreductase(phosphorylating) | NAD + Phosphate + Glyceraldehyde3-phosphate <-> NADH + H+ + 1,3-Bisphospho-D-glycerate | cytosol | 1.2.1.12, 1.2.1.59 | TRD_RS03560 | -
ATP:3-phospho-D-glycerate 1-phosphotransferase | ATP + 3-Phosphoglycerate <-> ADP + 1,3-Bisphospho-D-glycerate | cytosol | 2.7.2.3 | TRD_RS03565 | -
3-Phospho-D-glyceroyl phosphate phosphohydrolase | H2O + 1,3-Bisphospho-D-glycerate -> Phosphate + H+ + 3-Phosphoglycerate | cytosol | 3.6.1.7 | TRD_RS03720 | -
2-Phospho-D-glycerate 2,3-phosphomutase | 2-Phospho-D-glycerate <-> 3-Phosphoglycerate | cytosol | 5.4.2.1, 5.4.2.11, 5.4.2.12 | TRD_RS02935 | -
D-glyceraldehyde-3-phosphate aldose-ketose-isomerase | Glyceraldehyde3-phosphate <-> Glycerone-phosphate | cytosol | 5.3.1.1 | TRD_RS03570 | -
glycogen synthase (ADPGlc) | ADPglucose + glycogen(n-1) <-> ADP + Glycogen | cytosol | 2.4.1.21 | TRD_RS05880 | -
ATP:beta-D-glucose 6-phosphotransferase | ATP + beta-D-Glucose <-> ADP + H+ + beta-D-Glucose 6-phosphate | cytosol | 2.7.1.1, 2.7.1.2 | TRD_RS13825 | -
beta-D-Glucose 6-phosphate ketol-isomerase | beta-D-Glucose 6-phosphate <-> D-fructose-6-phosphate | cytosol | 5.3.1.9 | TRD_RS05305 | -
alpha-D-Glucose 6-phosphate ketol-isomerase | D-glucose-6-phosphate <-> beta-D-Glucose 6-phosphate | cytosol | 5.1.3.15, 5.3.1.9 | TRD_RS05305 | -
Ethanol:NAD+ oxidoreductase | NAD + Ethanol <-> NADH + H+ + Acetaldehyde | cytosol | 1.1.1.1, 1.1.1.71 | TRD_RS10955 and TRD_RS03510 and TRD_RS12990 and TRD_RS00940 and TRD_RS12980 and TRD_RS12590 and TRD_RS02685 | -
Acetaldehyde:NAD+ oxidoreductase | H2O + NAD + Acetaldehyde -> NADH + Acetate + 2 H+ | cytosol | 1.2.1.3, 1.2.1.5 | TRD_RS06870 and TRD_RS08520 | -
Acetate:CoA ligase (AMP-forming) | ATP + CoA + Acetate <-> PPi + AMP + Acetyl-CoA + H+ | cytosol | 6.2.1.1 | TRD_RS05185 and TRD_RS03265 | -
acetyl-CoA:enzyme N6-(dihydrolipoyl)lysine S-acetyltransferase | Acetyl-CoA + Dihydrolipoamide <-> CoA + S-Acetyldihydrolipoamide | cytosol | 2.3.1.12 | TRD_RS08120 | -
2-(alpha-Hydroxyethyl)thiamine diphosphate:lipoamide | Lipoamide + 2-Hydroxyethyl-ThPP <-> TPP + S-Acetyldihydrolipoamide | cytosol | 1.2.4.1 | TRD_RS08110 and TRD_RS08115 | -
pyruvate:thiamin diphosphate acetaldehydetransferase (decarboxylating) | Pyruvate + TPP + H+ -> CO2 + 2-Hydroxyethyl-ThPP | cytosol | 1.2.4.1, 2.2.1.6, 4.1.1.1 | (TRD_RS02870 and TRD_RS02865) or (TRD_RS08115 and TRD_RS08110) | -
alpha-D-Glucose 1-phosphate 1,6-phosphomutase | D-glucose-6-phosphate -> Glucose-1-phosphate | cytosol | 5.4.2.2, 5.4.2.5 | - | -

Subsystem: Glycolysis / Gluconeogenesis